Pyruvate metabolism in an organism or community that the file does not name
Subsystem of bin79.mdl (vicru93/Community-scale-metabolic-modelling-in-AD), a genome-scale metabolic model of an organism or community that the file does not name. It holds 5 reactions and 6 genes.
The model file names no subsystems; reactions are grouped by the subsystem or pathway that their identifiers have in BiGG, VMH, KEGG or MetaCyc, so a group may be only a fragment of its pathway.

1. ATP:pyruvate,phosphate phosphotransferase (rxn00151_c0), EC 2.7.9.1
   ATP + Phosphate + Pyruvate → PPi + AMP + Phosphoenolpyruvate + 2 H+  (cytosol)
   Genes: bin79.fa_assembly.RAST.CDS.701_mRNA and bin79.fa_assembly.RAST.CDS.701

2. phosphate:oxaloacetate carboxy-lyase (adding phosphate;phosphoenolpyruvate-forming) (rxn00251_c0), EC 4.1.1.31
   H2O + CO2 + Phosphoenolpyruvate → Phosphate + Oxaloacetate + H+  (cytosol)

3. Acetyl phosphate phosphohydrolase (rxn00227_c0), EC 3.6.1.7
   H2O + Acetylphosphate → Phosphate + Acetate + H+  (cytosol)
   Genes: bin79.fa_assembly.RAST.CDS.1859 or bin79.fa_assembly.RAST.CDS.316

4. (R)-S-Lactoylglutathione methylglyoxal-lyase (isomerizing) (rxn01834_c0), EC 4.4.1.5
   (R)-S-Lactoylglutathione ⇌ GSH + 2-Oxopropanal  (cytosol)
   Genes: bin79.fa_assembly.RAST.CDS.519 and bin79.fa_assembly.RAST.CDS.519_mRNA

5. (R)-Lactate:NAD+ oxidoreductase (rxn00500_c0), EC 1.1.1.28
   NADH + Pyruvate + H+ → NAD + D-Lactate  (cytosol)

Genes: bin79.fa_assembly.RAST.CDS.701_mRNA, bin79.fa_assembly.RAST.CDS.701, bin79.fa_assembly.RAST.CDS.1859, bin79.fa_assembly.RAST.CDS.316, bin79.fa_assembly.RAST.CDS.519, bin79.fa_assembly.RAST.CDS.519_mRNA